Metabolic pathways - Pseudomonas sp. TCU-HL1 (part 2 of 10)
KEGG pathway pset01100
Organism: Pseudomonas sp. TCU-HL1 (Prokaryotes > Bacteria > other Gammaproteobacteria > Pseudomonas)
Projected from a reference pathway through KEGG orthologs, so not all of it need apply to this organism.

Valine/isoleucine biosynthesis, pyruvate => valine / 2-oxobutanoate => isoleucine (module M00019, complete in this genome)
- Alternative to steps 2-3: (S)-2-Acetolactate => (R)-2,3-Dihydroxy-3-methylbutanoate. (R)-2,3-Dihydroxy-3-methylbutanoate + NADP+ <=> (S)-2-Acetolactate + NADPH + H+ (R04439, EC 1.1.1.86). Catalysed by ketol-acid reductoisomerase: THL1_4876.
Step 4: (R)-2,3-Dihydroxy-3-methylbutanoate <=> 3-Methyl-2-oxobutanoic acid. (R)-2,3-Dihydroxy-3-methylbutanoate <=> 3-Methyl-2-oxobutanoic acid + H2O (R04441, EC 4.2.1.9). Catalysed by dihydroxy-acid dehydratase: THL1_209.
Step 5: 3-Methyl-2-oxobutanoic acid <=> L-Valine. L-Valine + 2-Oxoglutarate <=> 3-Methyl-2-oxobutanoic acid + L-Glutamate (R01214, EC 2.6.1.42). Catalysed by branched-chain amino acid aminotransferase: THL1_5276.
Step 6: New starting compound: 2-Oxobutanoate <=> (S)-2-Aceto-2-hydroxybutanoate. Pyruvate + 2-Oxobutanoate <=> (S)-2-Aceto-2-hydroxybutanoate + CO2 (R08648, EC 2.2.1.6). Catalysed by acetolactate synthase I/II/III large subunit: THL1_2739, THL1_2811, THL1_3360, THL1_4879; acetolactate synthase I/III small subunit: THL1_4878.
Step 7: (S)-2-Aceto-2-hydroxybutanoate <=> (R)-3-Hydroxy-3-methyl-2-oxopentanoate (R05069, EC 1.1.1.86). Catalysed by ketol-acid reductoisomerase: THL1_4876.
Step 8: (R)-3-Hydroxy-3-methyl-2-oxopentanoate => (R)-2,3-Dihydroxy-3-methylpentanoate. (R)-2,3-Dihydroxy-3-methylpentanoate + NADP+ <=> (R)-3-Hydroxy-3-methyl-2-oxopentanoate + NADPH + H+ (R05068, EC 1.1.1.86). Catalysed by ketol-acid reductoisomerase: THL1_4876.
Step 9: (R)-2,3-Dihydroxy-3-methylpentanoate <=> (S)-3-Methyl-2-oxopentanoic acid. (R)-2,3-Dihydroxy-3-methylpentanoate <=> (S)-3-Methyl-2-oxopentanoic acid + H2O (R05070, EC 4.2.1.9). Catalysed by dihydroxy-acid dehydratase: THL1_209.
Step 10: (S)-3-Methyl-2-oxopentanoic acid <=> L-Isoleucine. L-Isoleucine + 2-Oxoglutarate <=> (S)-3-Methyl-2-oxopentanoic acid + L-Glutamate (R02199, EC 2.6.1.42). Catalysed by branched-chain amino acid aminotransferase: THL1_5276.

Heme biosynthesis, plants and bacteria, glutamate => heme (module M00121, complete in this genome)
Step 1: L-Glutamate <=> L-Glutamyl-tRNA(Glu). tRNA(Glu) + L-Glutamate + ATP <=> L-Glutamyl-tRNA(Glu) + Diphosphate + AMP (R05578, EC 6.1.1.17). Catalysed by glutamyl-tRNA synthetase: THL1_2001.
Step 2: L-Glutamyl-tRNA(Glu) <=> (S)-4-Amino-5-oxopentanoate. L-Glutamyl-tRNA(Glu) + NADPH + H+ <=> (S)-4-Amino-5-oxopentanoate + tRNA(Glu) + NADP+ (R04109, EC 1.2.1.70). Catalysed by glutamyl-tRNA reductase: THL1_4840.
Step 3: (S)-4-Amino-5-oxopentanoate <=> 5-Aminolevulinate. 5-Aminolevulinate <=> (S)-4-Amino-5-oxopentanoate (R02272, EC 5.4.3.8). Catalysed by glutamate-1-semialdehyde 2,1-aminomutase: THL1_5709, THL1_869.
Step 4: 5-Aminolevulinate <=> Porphobilinogen. 2 5-Aminolevulinate <=> Porphobilinogen + 2 H2O (R00036, EC 4.2.1.24). Catalysed by porphobilinogen synthase: THL1_5513.
Step 5: Porphobilinogen <=> Hydroxymethylbilane. 4 Porphobilinogen + H2O <=> Hydroxymethylbilane + 4 Ammonia (R00084, EC 2.5.1.61). Catalysed by hydroxymethylbilane synthase: THL1_5535.
Step 6: Hydroxymethylbilane <=> Uroporphyrinogen III. Hydroxymethylbilane <=> Uroporphyrinogen III + H2O (R03165, EC 4.2.1.75). Catalysed by uroporphyrinogen-III synthase: THL1_5534.
Step 7: Uroporphyrinogen III <=> Coproporphyrinogen III. Uroporphyrinogen III <=> Coproporphyrinogen III + 4 CO2 (R03197, EC 4.1.1.37). Catalysed by uroporphyrinogen decarboxylase: THL1_5294.
Step 8: Coproporphyrinogen III <=> Protoporphyrinogen IX. Coproporphyrinogen III + Oxygen <=> Protoporphyrinogen IX + 2 CO2 + 2 H2O (R03220, EC 1.3.3.3). Catalysed by coproporphyrinogen III oxidase: THL1_26. Alternatively: Coproporphyrinogen III + 2 S-Adenosyl-L-methionine <=> Protoporphyrinogen IX + 2 CO2 + 2 L-Methionine + 2 5'-Deoxyadenosine (R06895, EC 1.3.98.3). Catalysed by oxygen-independent coproporphyrinogen III oxidase: THL1_3820.
Step 9: Protoporphyrinogen IX <=> Protoporphyrin. Protoporphyrinogen IX + 3 Acceptor <=> Protoporphyrin + 3 Reduced acceptor (R12605, EC 1.3.99.-). Catalysed by protoporphyrinogen IX oxidase: THL1_680.
Step 10: Protoporphyrin <=> Heme. Protoporphyrin + Fe2+ <=> Heme + 2 H+ (R00310, EC 4.98.1.1). Catalysed by protoporphyrin/coproporphyrin ferrochelatase: THL1_4822.

Lysine degradation, bacteria, L-lysine => glutarate => succinate/acetyl-CoA (module M00957, complete in this genome)
Step 1: L-Lysine <=> 5-Aminopentanamide. L-Lysine + Oxygen <=> 5-Aminopentanamide + CO2 + H2O (R00449, EC 1.13.12.2). Catalysed by lysine 2-monooxygenase: THL1_442.
Step 2: 5-Aminopentanamide <=> 5-Aminopentanoate. 5-Aminopentanamide + H2O <=> 5-Aminopentanoate + Ammonia (R02273, EC 3.5.1.30). Catalysed by 5-aminopentanamidase: THL1_441.
Step 3: 5-Aminopentanoate <=> 5-Oxopentanoate. 5-Aminopentanoate + 2-Oxoglutarate <=> 5-Oxopentanoate + L-Glutamate (R02274, EC 2.6.1.48). Catalysed by 5-aminovalerate/4-aminobutyrate aminotransferase: THL1_118, THL1_1566, THL1_564.
Step 4: 5-Oxopentanoate <=> Glutarate. 5-Oxopentanoate + NAD+ + H2O <=> Glutarate + NADH + H+ (R02401, EC 1.2.1.20). Catalysed by succinate-semialdehyde dehydrogenase / glutarate-semialdehyde dehydrogenase: THL1_117, THL1_1565, THL1_563.
Step 5: Glutarate + 2-Oxoglutarate <=> (S)-2-Hydroxyglutarate + Succinate. Glutarate + 2-Oxoglutarate + Oxygen <=> (S)-2-Hydroxyglutarate + Succinate + CO2 (R12216, EC 1.14.11.64). Catalysed by glutarate dioxygenase: THL1_1563, THL1_561.
Step 6: (S)-2-Hydroxyglutarate <=> 2-Oxoglutarate. (S)-2-Hydroxyglutarate + Quinone <=> 2-Oxoglutarate + Hydroquinone (R12217, EC 1.1.5.13). Catalysed by (S)-2-hydroxyglutarate dehydrogenase: THL1_1564, THL1_562.
Step 7: From the product of step 4: Glutarate <=> Glutaryl-CoA. Glutarate + Succinyl-CoA <=> Glutaryl-CoA + Succinate (R13035, EC 2.8.3.-). Catalysed by glutaryl-CoA transferase: THL1_111.
Step 8: Glutaryl-CoA <=> Crotonoyl-CoA. Glutaryl-CoA + Electron-transferring flavoprotein <=> Crotonoyl-CoA + Reduced electron-transferring flavoprotein + CO2 (R02488, EC 1.3.8.6). Catalysed by glutaryl-CoA dehydrogenase: THL1_110, THL1_3529.
Step 9: Crotonoyl-CoA <=> (S)-3-Hydroxybutanoyl-CoA. Reaction R03026 (THL1_2288, THL1_3165, THL1_3186, THL1_3537, THL1_4237, THL1_2276, THL1_4219, THL1_2125, THL1_3536), as in step 26 of module M00087.
Step 10: (S)-3-Hydroxybutanoyl-CoA <=> Acetoacetyl-CoA. Reaction R01975 (THL1_2276, THL1_4219, THL1_2125, THL1_3498), as in step 27 of module M00087.
Step 11: Acetoacetyl-CoA <=> Acetyl-CoA. Reaction R00238 (THL1_1418, THL1_1428, THL1_2275, THL1_3167, THL1_3229, THL1_3486, THL1_4177, THL1_4220, THL1_4239, THL1_4793, THL1_5072, THL1_1390, THL1_2126), as in step 28 of module M00087.

Histidine biosynthesis, PRPP => histidine (module M00026, complete in this genome)
Step 1: 5-Phospho-alpha-D-ribose 1-diphosphate <=> 1-(5-Phospho-D-ribosyl)-ATP. 1-(5-Phospho-D-ribosyl)-ATP + Diphosphate <=> ATP + 5-Phospho-alpha-D-ribose 1-diphosphate (R01071, EC 2.4.2.17). Catalysed by ATP phosphoribosyltransferase: THL1_1086; ATP phosphoribosyltransferase regulatory subunit: THL1_5205.
Step 2: 1-(5-Phospho-D-ribosyl)-ATP <=> Phosphoribosyl-AMP. 1-(5-Phospho-D-ribosyl)-ATP + H2O <=> Phosphoribosyl-AMP + Diphosphate (R04035, EC 3.6.1.31). Catalysed by phosphoribosyl-ATP pyrophosphohydrolase: THL1_5329.
Step 3: Phosphoribosyl-AMP <=> 5-(5-Phospho-D-ribosylaminoformimino)-1-(5-phosphoribosyl)-imidazole-4-carboxamide. Phosphoribosyl-AMP + H2O <=> 5-(5-Phospho-D-ribosylaminoformimino)-1-(5-phosphoribosyl)-imidazole-4-carboxamide (R04037, EC 3.5.4.19). Catalysed by phosphoribosyl-AMP cyclohydrolase: THL1_5328.
Step 4: 5-(5-Phospho-D-ribosylaminoformimino)-1-(5-phosphoribosyl)-imidazole-4-carboxamide <=> N-(5'-Phospho-D-1'-ribulosylformimino)-5-amino-1-(5''-phospho-D-ribosyl)-4-imidazolecarboxamide (R04640, EC 5.3.1.16). Catalysed by phosphoribosylformimino-5-aminoimidazole carboxamide ribotide isomerase: THL1_5392.
Step 5: N-(5'-Phospho-D-1'-ribulosylformimino)-5-amino-1-(5''-phospho-D-ribosyl)-4-imidazolecarboxamide <=> D-erythro-1-(Imidazol-4-yl)glycerol 3-phosphate. N-(5'-Phospho-D-1'-ribulosylformimino)-5-amino-1-(5''-phospho-D-ribosyl)-4-imidazolecarboxamide + L-Glutamine <=> D-erythro-1-(Imidazol-4-yl)glycerol 3-phosphate + 1-(5'-Phosphoribosyl)-5-amino-4-imidazolecarboxamide + L-Glutamate (R04558, EC 4.3.2.10). Catalysed by imidazole glycerol-phosphate synthase subunit HisF: THL1_5391; imidazole glycerol-phosphate synthase subunit HisH: THL1_5394.
Step 6: D-erythro-1-(Imidazol-4-yl)glycerol 3-phosphate <=> 3-(Imidazol-4-yl)-2-oxopropyl phosphate. D-erythro-1-(Imidazol-4-yl)glycerol 3-phosphate <=> 3-(Imidazol-4-yl)-2-oxopropyl phosphate + H2O (R03457, EC 4.2.1.19). Catalysed by imidazoleglycerol-phosphate dehydratase: THL1_5395.
Step 7: 3-(Imidazol-4-yl)-2-oxopropyl phosphate <=> L-Histidinol phosphate. L-Histidinol phosphate + 2-Oxoglutarate <=> 3-(Imidazol-4-yl)-2-oxopropyl phosphate + L-Glutamate (R03243, EC 2.6.1.9). Catalysed by histidinol-phosphate aminotransferase: THL1_1088, THL1_3881.
Step 8: L-Histidinol phosphate <=> L-Histidinol. L-Histidinol phosphate + H2O <=> L-Histidinol + Orthophosphate (R03013, EC 3.1.3.15). Catalysed by histidinol-phosphatase: THL1_4031.
Step 9: L-Histidinol <=> L-Histidinal. L-Histidinol + NAD+ <=> L-Histidinal + NADH + H+ (R03012, EC 1.1.1.23). Catalysed by histidinol dehydrogenase: THL1_1087.
Step 10: L-Histidinal <=> L-Histidine. L-Histidinal + H2O + NAD+ <=> L-Histidine + NADH + H+ (R01163, EC 1.1.1.23). Catalysed by histidinol dehydrogenase: THL1_1087.

Lysine biosynthesis, succinyl-DAP pathway, aspartate => lysine (module M00016, complete in this genome)
Step 1: L-Aspartate <=> 4-Phospho-L-aspartate. ATP + L-Aspartate <=> ADP + 4-Phospho-L-aspartate (R00480, EC 2.7.2.4). Catalysed by aspartate kinase: THL1_4280.
Step 2: 4-Phospho-L-aspartate <=> L-Aspartate 4-semialdehyde. L-Aspartate 4-semialdehyde + Orthophosphate + NADP+ <=> 4-Phospho-L-aspartate + NADPH + H+ (R02291, EC 1.2.1.11). Catalysed by aspartate-semialdehyde dehydrogenase: THL1_2015.
Step 3: L-Aspartate 4-semialdehyde <=> (2S,4S)-4-Hydroxy-2,3,4,5-tetrahydrodipicolinate. L-Aspartate 4-semialdehyde + Pyruvate <=> (2S,4S)-4-Hydroxy-2,3,4,5-tetrahydrodipicolinate + H2O (R10147, EC 4.3.3.7). Catalysed by 4-hydroxy-tetrahydrodipicolinate synthase: THL1_1573, THL1_1837, THL1_2935, THL1_4452.
Step 4: (2S,4S)-4-Hydroxy-2,3,4,5-tetrahydrodipicolinate <=> 2,3,4,5-Tetrahydrodipicolinate. 2,3,4,5-Tetrahydrodipicolinate + NAD+ + H2O <=> (2S,4S)-4-Hydroxy-2,3,4,5-tetrahydrodipicolinate + NADH + H+ (R04198, EC 1.17.1.8). Catalysed by 4-hydroxy-tetrahydrodipicolinate reductase: THL1_4934. Alternatively: 2,3,4,5-Tetrahydrodipicolinate + NADP+ + H2O <=> (2S,4S)-4-Hydroxy-2,3,4,5-tetrahydrodipicolinate + NADPH + H+ (R04199, EC 1.17.1.8). Catalysed by 4-hydroxy-tetrahydrodipicolinate reductase: THL1_4934.
Step 5: 2,3,4,5-Tetrahydrodipicolinate <=> N-Succinyl-2-L-amino-6-oxoheptanedioate. Succinyl-CoA + 2,3,4,5-Tetrahydrodipicolinate + H2O <=> CoA + N-Succinyl-2-L-amino-6-oxoheptanedioate (R04365, EC 2.3.1.117). Catalysed by 2,3,4,5-tetrahydropyridine-2,6-dicarboxylate N-succinyltransferase: THL1_4575.
Step 6: N-Succinyl-2-L-amino-6-oxoheptanedioate <=> N-Succinyl-LL-2,6-diaminoheptanedioate. N-Succinyl-LL-2,6-diaminoheptanedioate + 2-Oxoglutarate <=> N-Succinyl-2-L-amino-6-oxoheptanedioate + L-Glutamate (R04475, EC 2.6.1.17). Catalysed by N-succinyldiaminopimelate aminotransferase: THL1_4573.
Step 7: N-Succinyl-LL-2,6-diaminoheptanedioate <=> LL-2,6-Diaminoheptanedioate. N-Succinyl-LL-2,6-diaminoheptanedioate + H2O <=> Succinate + LL-2,6-Diaminoheptanedioate (R02734, EC 3.5.1.18). Catalysed by succinyl-diaminopimelate desuccinylase: THL1_4581.
Step 8: LL-2,6-Diaminoheptanedioate <=> meso-2,6-Diaminoheptanedioate (R02735, EC 5.1.1.7). Catalysed by diaminopimelate epimerase: THL1_403, THL1_5546.
Step 9: meso-2,6-Diaminoheptanedioate <=> L-Lysine. meso-2,6-Diaminoheptanedioate <=> L-Lysine + CO2 (R00451, EC 4.1.1.20). Catalysed by diaminopimelate decarboxylase: THL1_1321, THL1_5545.

Methionine biosynthesis, aspartate => homoserine => methionine (module M00017, complete in this genome)
Step 1: L-Aspartate <=> 4-Phospho-L-aspartate. Reaction R00480 (THL1_4280), as in step 1 of module M00016.
Step 2: 4-Phospho-L-aspartate <=> L-Aspartate 4-semialdehyde. Reaction R02291 (THL1_2015), as in step 2 of module M00016.
Step 3: L-Aspartate 4-semialdehyde <=> L-Homoserine. L-Homoserine + NAD+ <=> L-Aspartate 4-semialdehyde + NADH + H+ (R01773, EC 1.1.1.3). Catalysed by homoserine dehydrogenase: THL1_1586, THL1_4651. Alternatively: L-Homoserine + NADP+ <=> L-Aspartate 4-semialdehyde + NADPH + H+ (R01775, EC 1.1.1.3). Catalysed by homoserine dehydrogenase: THL1_1586, THL1_4651.
Step 4: L-Homoserine <=> O-Succinyl-L-homoserine. Succinyl-CoA + L-Homoserine <=> CoA + O-Succinyl-L-homoserine (R01777, EC 2.3.1.46). Catalysed by homoserine O-acetyltransferase/O-succinyltransferase: THL1_250.
Step 5: O-Succinyl-L-homoserine <=> L-Cystathionine. O-Succinyl-L-homoserine + L-Cysteine <=> L-Cystathionine + Succinate (R03260, EC 2.5.1.48). Catalysed by cystathionine gamma-synthase: THL1_1581.
Step 6: From the product of step 3: L-Homoserine <=> O-Phospho-L-homoserine. ATP + L-Homoserine <=> ADP + O-Phospho-L-homoserine (R01771, EC 2.7.1.39). Catalysed by phosphoserine / homoserine phosphotransferase: THL1_2370; homoserine kinase type II: THL1_71.
Step 7: O-Phospho-L-homoserine <=> L-Cystathionine. Reaction R13363. No gene is listed for this step.
Step 8: L-Cystathionine <=> L-Homocysteine. L-Cystathionine + H2O <=> L-Homocysteine + Ammonia + Pyruvate (R01286, EC 4.4.1.13). Catalysed by cysteine-S-conjugate beta-lyase: THL1_1834.
Step 9: L-Homocysteine <=> L-Methionine. 5-Methyltetrahydrofolate + L-Homocysteine <=> Tetrahydrofolate + L-Methionine (R00946, EC 2.1.1.13). Catalysed by 5-methyltetrahydrofolate--homocysteine methyltransferase: THL1_3592. Alternatively: 5-Methyltetrahydropteroyltri-L-glutamate + L-Homocysteine <=> Tetrahydropteroyltri-L-glutamate + L-Methionine (R04405, EC 2.1.1.14). Catalysed by 5-methyltetrahydropteroyltriglutamate--homocysteine methyltransferase: THL1_4393.

Cobalamin biosynthesis, cobyrinate a,c-diamide => cobalamin (module M00122, complete in this genome)
Step 1: Cob(II)yrinate a,c diamide <=> Adenosyl cobyrinate a,c diamide. 2 ATP + 2 Cob(II)yrinate a,c diamide + [Reduced NADPH---hemoprotein reductase] <=> 2 Triphosphate + 2 Adenosyl cobyrinate a,c diamide + [Oxidized NADPH---hemoprotein reductase] (R12184, EC 2.5.1.17). Catalysed by cob(I)alamin adenosyltransferase: THL1_1142; cob(I)alamin adenosyltransferase: THL1_1816.
Step 2: Adenosyl cobyrinate a,c diamide <=> Adenosyl cobyrinate hexaamide. Adenosyl cobyrinate a,c diamide + 4 L-Glutamine + 4 ATP + 4 H2O <=> Adenosyl cobyrinate hexaamide + 4 L-Glutamate + 4 Orthophosphate + 4 ADP (R05225, EC 6.3.5.10). Catalysed by adenosylcobyric acid synthase: THL1_1821.
Step 3: Adenosyl cobyrinate hexaamide <=> Adenosyl cobinamide. ATP + Adenosyl cobyrinate hexaamide + (R)-1-Aminopropan-2-ol <=> ADP + Orthophosphate + Adenosyl cobinamide (R07302, EC 6.3.1.10). Catalysed by cobalamin biosynthesis protein CobC: THL1_1820; adenosylcobinamide-phosphate synthase: THL1_1819.
Step 4: Adenosyl cobinamide <=> Adenosyl cobinamide phosphate. Adenosyl cobinamide + ATP <=> Adenosyl cobinamide phosphate + ADP (R05221, EC 2.7.1.156). Catalysed by adenosylcobinamide kinase / adenosylcobinamide-phosphate guanylyltransferase: THL1_1822. Alternatively: Adenosyl cobinamide + GTP <=> Adenosyl cobinamide phosphate + GDP (R06558, EC 2.7.1.156). Catalysed by adenosylcobinamide kinase / adenosylcobinamide-phosphate guanylyltransferase: THL1_1822.
- Alternative to steps 3-4: Adenosyl cobyrinate hexaamide <=> Adenosyl cobinamide phosphate. Adenosyl cobyrinate hexaamide + D-1-Aminopropan-2-ol O-phosphate + ATP <=> Adenosyl cobinamide phosphate + ADP + Orthophosphate (R06529, EC 6.3.1.10). Catalysed by cobalamin biosynthesis protein CobC: THL1_1820; adenosylcobinamide-phosphate synthase: THL1_1819.
Step 5: Adenosyl cobinamide phosphate <=> Adenosine-GDP-cobinamide. Adenosyl cobinamide phosphate + GTP <=> Adenosine-GDP-cobinamide + Diphosphate (R05222, EC 2.7.7.62). Catalysed by adenosylcobinamide kinase / adenosylcobinamide-phosphate guanylyltransferase: THL1_1822.
Step 6: New starting compound: Dimethylbenzimidazole <=> N1-(5-Phospho-alpha-D-ribosyl)-5,6-dimethylbenzimidazole. Nicotinate D-ribonucleotide + Dimethylbenzimidazole <=> Nicotinate + N1-(5-Phospho-alpha-D-ribosyl)-5,6-dimethylbenzimidazole + H+ (R04148, EC 2.4.2.21). Catalysed by nicotinate-nucleotide--dimethylbenzimidazole phosphoribosyltransferase: THL1_1823.
Step 7: N1-(5-Phospho-alpha-D-ribosyl)-5,6-dimethylbenzimidazole <=> alpha-Ribazole. N1-(5-Phospho-alpha-D-ribosyl)-5,6-dimethylbenzimidazole + H2O <=> alpha-Ribazole + Orthophosphate (R04594, EC 3.1.3.73). Catalysed by alpha-ribazole phosphatase: THL1_1824.
Step 8: Adenosine-GDP-cobinamide + alpha-Ribazole <=> Cobamide coenzyme. Cobamide coenzyme + GMP <=> Adenosine-GDP-cobinamide + alpha-Ribazole (R05223, EC 2.7.8.26). Catalysed by adenosylcobinamide-GDP ribazoletransferase: THL1_1825.

Pimeloyl-ACP biosynthesis, BioC-BioH pathway, malonyl-ACP => pimeloyl-ACP (module M00572, complete in this genome)
Step 1: Malonyl-[acyl-carrier protein] <=> Malonyl-[acp] methyl ester. S-Adenosyl-L-methionine + Malonyl-[acyl-carrier protein] <=> S-Adenosyl-L-homocysteine + Malonyl-[acp] methyl ester (R09543, EC 2.1.1.197). Catalysed by malonyl-CoA O-methyltransferase: THL1_434.
Step 2: Malonyl-[acp] methyl ester <=> 3-Ketoglutaryl-[acp] methyl ester. Malonyl-[acp] methyl ester + Malonyl-[acyl-carrier protein] <=> 3-Ketoglutaryl-[acp] methyl ester + CO2 + Acyl-carrier protein (R10115, EC 2.3.1.179, 2.3.1.41). Catalysed by 3-oxoacyl-[acyl-carrier-protein] synthase I: THL1_2199; 3-oxoacyl-[acyl-carrier-protein] synthase II: THL1_3771.
Step 3: 3-Ketoglutaryl-[acp] methyl ester <=> 3-Hydroxyglutaryl-[acp] methyl ester. 3-Ketoglutaryl-[acp] methyl ester + NADPH + H+ <=> 3-Hydroxyglutaryl-[acp] methyl ester + NADP+ (R10116, EC 1.1.1.100). Catalysed by 3-oxoacyl-[acyl-carrier protein] reductase: THL1_1426, THL1_1706, THL1_2241, THL1_2544, THL1_2906, THL1_3130, THL1_3430, THL1_3773, THL1_3843, THL1_4033, THL1_4732, THL1_5073.
Step 4: 3-Hydroxyglutaryl-[acp] methyl ester <=> Enoylglutaryl-[acp] methyl ester. 3-Hydroxyglutaryl-[acp] methyl ester <=> Enoylglutaryl-[acp] methyl ester + H2O (R10117, EC 4.2.1.59). Catalysed by 3-hydroxyacyl-[acyl-carrier-protein] dehydratase: THL1_4559.
Step 5: Enoylglutaryl-[acp] methyl ester <=> Glutaryl-[acp] methyl ester. Enoylglutaryl-[acp] methyl ester + NADPH + H+ <=> Glutaryl-[acp] methyl ester + NADP+ (R10118, EC 1.3.1.10). Catalysed by enoyl-[acyl-carrier protein] reductase I: THL1_3638.
Step 6: Glutaryl-[acp] methyl ester <=> 3-Ketopimeloyl-[acp] methyl ester. Glutaryl-[acp] methyl ester + Malonyl-[acyl-carrier protein] <=> 3-Ketopimeloyl-[acp] methyl ester + CO2 + Acyl-carrier protein (R10119, EC 2.3.1.179, 2.3.1.41). Catalysed by 3-oxoacyl-[acyl-carrier-protein] synthase I: THL1_2199; 3-oxoacyl-[acyl-carrier-protein] synthase II: THL1_3771.
Step 7: 3-Ketopimeloyl-[acp] methyl ester <=> 3-Hydroxypimeloyl-[acp] methyl ester. 3-Ketopimeloyl-[acp] methyl ester + NADPH + H+ <=> 3-Hydroxypimeloyl-[acp] methyl ester + NADP+ (R10120, EC 1.1.1.100). Catalysed by 3-oxoacyl-[acyl-carrier protein] reductase: THL1_1426, THL1_1706, THL1_2241, THL1_2544, THL1_2906, THL1_3130, THL1_3430, THL1_3773, THL1_3843, THL1_4033, THL1_4732, THL1_5073.
Step 8: 3-Hydroxypimeloyl-[acp] methyl ester <=> Enoylpimeloyl-[acp] methyl ester. 3-Hydroxypimeloyl-[acp] methyl ester <=> Enoylpimeloyl-[acp] methyl ester + H2O (R10121, EC 4.2.1.59). Catalysed by 3-hydroxyacyl-[acyl-carrier-protein] dehydratase: THL1_4559.
Step 9: Enoylpimeloyl-[acp] methyl ester <=> Pimeloyl-[acyl-carrier protein] methyl ester. Enoylpimeloyl-[acp] methyl ester + NADPH + H+ <=> Pimeloyl-[acyl-carrier protein] methyl ester + NADP+ (R10122, EC 1.3.1.10). Catalysed by enoyl-[acyl-carrier protein] reductase I: THL1_3638.
Step 10: Pimeloyl-[acyl-carrier protein] methyl ester <=> Pimeloyl-[acyl-carrier protein]. Pimeloyl-[acyl-carrier protein] methyl ester + H2O <=> Pimeloyl-[acyl-carrier protein] + Methanol (R09725, EC 3.1.1.85). Catalysed by pimeloyl-[acyl-carrier protein] methyl ester esterase: THL1_433.

Methylcitrate cycle (module M00982, complete in this genome)
Step 1: Oxaloacetate + Propanoyl-CoA <=> 2-Methylcitrate. 2-Methylcitrate + CoA <=> Propanoyl-CoA + Oxaloacetate + H2O (R00931, EC 2.3.3.5). Catalysed by 2-methylcitrate synthase: THL1_3679.
Step 2: 2-Methylcitrate <=> 2-Methyl-trans-aconitate. 2-Methylcitrate <=> 2-Methyl-trans-aconitate + H2O (R11263, EC 4.2.1.117). Catalysed by 2-methylcitrate dehydratase (2-methyl-trans-aconitate forming): THL1_3678.
Step 3: 2-Methyl-trans-aconitate <=> (Z)-But-2-ene-1,2,3-tricarboxylate (R11264, EC 5.3.3.-). Catalysed by 2-methylaconitate isomerase: THL1_3677.
- Alternative to steps 2-3: 2-Methylcitrate <=> (Z)-But-2-ene-1,2,3-tricarboxylate. 2-Methylcitrate <=> (Z)-But-2-ene-1,2,3-tricarboxylate + H2O (R04424, EC 4.2.1.79). Catalysed by 2-methylcitrate dehydratase: THL1_2783.
Step 4: (Z)-But-2-ene-1,2,3-tricarboxylate <=> (2S,3R)-3-Hydroxybutane-1,2,3-tricarboxylate. (2S,3R)-3-Hydroxybutane-1,2,3-tricarboxylate <=> (Z)-But-2-ene-1,2,3-tricarboxylate + H2O (R04425, EC 4.2.1.99). Catalysed by aconitate hydratase 2 / 2-methylisocitrate dehydratase: THL1_3656; aconitate hydratase A / 2-methylisocitrate dehydratase: THL1_3795.
Step 5: (2S,3R)-3-Hydroxybutane-1,2,3-tricarboxylate <=> Succinate. (2S,3R)-3-Hydroxybutane-1,2,3-tricarboxylate <=> Pyruvate + Succinate (R00409, EC 4.1.3.30). Catalysed by isocitrate/methylisocitrate lyase: THL1_2464; methylisocitrate lyase: THL1_3680.
Step 6: Succinate <=> Fumarate. Reaction R02164 (THL1_2175, THL1_2176, THL1_2173, THL1_2174), as in step 8 of module M00009.
Step 7: Fumarate <=> (S)-Malate. Reaction R01082 (THL1_4679, THL1_1394), as in step 9 of module M00009.
Step 8: (S)-Malate <=> Oxaloacetate. Reaction R00342 (THL1_2223), as in step 10 of module M00009. Alternatively: Reaction R00361 (THL1_2397, THL1_4813), as in step 10 of module M00009.

Riboflavin biosynthesis, plants and bacteria, GTP => riboflavin/FMN/FAD (module M00125, complete in this genome)
Step 1: GTP <=> 2,5-Diamino-6-(5-phospho-D-ribosylamino)pyrimidin-4(3H)-one. GTP + 4 H2O <=> Formate + 2,5-Diamino-6-(5-phospho-D-ribosylamino)pyrimidin-4(3H)-one + 2 Orthophosphate (R00425, EC 3.5.4.25). Catalysed by GTP cyclohydrolase II: THL1_4160, THL1_777; 3,4-dihydroxy 2-butanone 4-phosphate synthase / GTP cyclohydrolase II: THL1_1307, THL1_1457, THL1_4161, THL1_771.
Step 2: 2,5-Diamino-6-(5-phospho-D-ribosylamino)pyrimidin-4(3H)-one <=> 5-Amino-6-(5'-phosphoribosylamino)uracil. 2,5-Diamino-6-(5-phospho-D-ribosylamino)pyrimidin-4(3H)-one + H2O <=> 5-Amino-6-(5'-phosphoribosylamino)uracil + Ammonia (R03459, EC 3.5.4.26). Catalysed by diaminohydroxyphosphoribosylaminopyrimidine deaminase / 5-amino-6-(5-phosphoribosylamino)uracil reductase: THL1_769.
Step 3: 5-Amino-6-(5'-phosphoribosylamino)uracil <=> 5-Amino-6-(5'-phospho-D-ribitylamino)uracil. 5-Amino-6-(5'-phospho-D-ribitylamino)uracil + NADP+ <=> 5-Amino-6-(5'-phosphoribosylamino)uracil + NADPH + H+ (R03458, EC 1.1.1.193). Catalysed by diaminohydroxyphosphoribosylaminopyrimidine deaminase / 5-amino-6-(5-phosphoribosylamino)uracil reductase: THL1_769.
Step 4: 5-Amino-6-(5'-phospho-D-ribitylamino)uracil <=> 5-Amino-6-(1-D-ribitylamino)uracil. 5-Amino-6-(5'-phospho-D-ribitylamino)uracil + H2O <=> 5-Amino-6-(1-D-ribitylamino)uracil + Orthophosphate (R07280, EC 3.1.3.104). Catalysed by FMN hydrolase / 5-amino-6-(5-phospho-D-ribitylamino)uracil phosphatase: THL1_5549.
Step 5: New starting compound: D-Ribulose 5-phosphate <=> L-3,4-Dihydroxybutan-2-one 4-phosphate. D-Ribulose 5-phosphate <=> L-3,4-Dihydroxybutan-2-one 4-phosphate + Formate (R07281, EC 4.1.99.12). Catalysed by 3,4-dihydroxy 2-butanone 4-phosphate synthase / GTP cyclohydrolase II: THL1_1307, THL1_1457, THL1_4161, THL1_771.
Step 6: 5-Amino-6-(1-D-ribitylamino)uracil + L-3,4-Dihydroxybutan-2-one 4-phosphate <=> 6,7-Dimethyl-8-(D-ribityl)lumazine. 5-Amino-6-(1-D-ribitylamino)uracil + L-3,4-Dihydroxybutan-2-one 4-phosphate <=> 6,7-Dimethyl-8-(D-ribityl)lumazine + 2 H2O + Orthophosphate (R04457, EC 2.5.1.78). Catalysed by 6,7-dimethyl-8-ribityllumazine synthase: THL1_4156, THL1_772.
Step 7: 6,7-Dimethyl-8-(D-ribityl)lumazine <=> Riboflavin. 2 6,7-Dimethyl-8-(D-ribityl)lumazine <=> Riboflavin + 5-Amino-6-(1-D-ribitylamino)uracil (R00066, EC 2.5.1.9). Catalysed by riboflavin synthase: THL1_4157, THL1_770.
Step 8: Riboflavin <=> FMN. ATP + Riboflavin <=> ADP + FMN (R00549, EC 2.7.1.26). Catalysed by riboflavin kinase / FMN adenylyltransferase: THL1_972.
Step 9: FMN <=> FAD. ATP + FMN <=> Diphosphate + FAD (R00161, EC 2.7.7.2). Catalysed by riboflavin kinase / FMN adenylyltransferase: THL1_972.

Methionine salvage pathway (module M00034, complete in this genome)
Step 1: L-Methionine <=> S-Adenosyl-L-methionine. Orthophosphate + Diphosphate + S-Adenosyl-L-methionine <=> ATP + L-Methionine + H2O (R00177, EC 2.5.1.6). Catalysed by S-adenosylmethionine synthetase: THL1_319.
Step 2: S-Adenosyl-L-methionine <=> S-Adenosylmethioninamine. S-Adenosyl-L-methionine + H+ <=> S-Adenosylmethioninamine + CO2 (R00178, EC 4.1.1.50). Catalysed by S-adenosylmethionine decarboxylase: THL1_673.
Step 3: S-Adenosylmethioninamine <=> 5'-Methylthioadenosine. S-Adenosylmethioninamine + Putrescine <=> 5'-Methylthioadenosine + Spermidine (R01920, EC 2.5.1.16). Catalysed by spermidine synthase: THL1_3686.
Step 4: 5'-Methylthioadenosine <=> 5-Methylthio-D-ribose. Reaction R01401. No gene is listed for this step.
Step 5: 5-Methylthio-D-ribose <=> S-Methyl-5-thio-D-ribose 1-phosphate. Reaction R04143. No gene is listed for this step.
- Alternative to steps 4-5: 5'-Methylthioadenosine <=> S-Methyl-5-thio-D-ribose 1-phosphate. 5'-Methylthioadenosine + Orthophosphate <=> Adenine + S-Methyl-5-thio-D-ribose 1-phosphate (R01402, EC 2.4.2.28). Catalysed by purine-nucleoside/S-methyl-5'-thioadenosine phosphorylase / adenosine deaminase: THL1_999.
Step 6: S-Methyl-5-thio-D-ribose 1-phosphate <=> S-Methyl-5-thio-D-ribulose 1-phosphate (R04420, EC 5.3.1.23). Catalysed by methylthioribose-1-phosphate isomerase: THL1_3885.
Step 7: S-Methyl-5-thio-D-ribulose 1-phosphate <=> 2,3-Diketo-5-methylthiopentyl-1-phosphate. S-Methyl-5-thio-D-ribulose 1-phosphate <=> 2,3-Diketo-5-methylthiopentyl-1-phosphate + H2O (R07392, EC 4.2.1.109). Catalysed by methylthioribulose-1-phosphate dehydratase: THL1_3692.
Step 8: 2,3-Diketo-5-methylthiopentyl-1-phosphate <=> 2-Hydroxy-3-keto-5-methylthiopentenyl-1-phosphate. Reaction R07393. No gene is listed for this step.
Step 9: 2-Hydroxy-3-keto-5-methylthiopentenyl-1-phosphate <=> 1,2-Dihydroxy-5-(methylthio)pent-1-en-3-one. Reaction R07394. No gene is listed for this step.
- Alternative to steps 8-9: 2,3-Diketo-5-methylthiopentyl-1-phosphate <=> 1,2-Dihydroxy-5-(methylthio)pent-1-en-3-one. 2,3-Diketo-5-methylthiopentyl-1-phosphate + H2O <=> 1,2-Dihydroxy-5-(methylthio)pent-1-en-3-one + Orthophosphate (R07395, EC 3.1.3.77). Catalysed by enolase-phosphatase E1: THL1_3690.
Step 10: 1,2-Dihydroxy-5-(methylthio)pent-1-en-3-one <=> 4-Methylthio-2-oxobutanoic acid. 1,2-Dihydroxy-5-(methylthio)pent-1-en-3-one + Oxygen <=> 4-Methylthio-2-oxobutanoic acid + Formate (R07364, EC 1.13.11.54). Catalysed by 1,2-dihydroxy-3-keto-5-methylthiopentene dioxygenase: THL1_3691.
Step 11: 4-Methylthio-2-oxobutanoic acid <=> L-Methionine. 4-Methylthio-2-oxobutanoic acid + L-Glutamate <=> L-Methionine + 2-Oxoglutarate (R07396, EC 2.6.1.57). Catalysed by aromatic-amino-acid transaminase: THL1_1995.

Leucine degradation, leucine => acetoacetate + acetyl-CoA (module M00036, complete in this genome)
Step 1: L-Leucine <=> 4-Methyl-2-oxopentanoate. L-Leucine + 2-Oxoglutarate <=> 4-Methyl-2-oxopentanoate + L-Glutamate (R01090, EC 2.6.1.42). Catalysed by branched-chain amino acid aminotransferase: THL1_5276.
Step 2: 4-Methyl-2-oxopentanoate + Enzyme N6-(lipoyl)lysine => [Dihydrolipoyllysine-residue (2-methylpropanoyl)transferase] S-(3-methylbutanoyl)dihydrolipoyllysine. 4-Methyl-2-oxopentanoate + Thiamin diphosphate <=> 3-Methyl-1-hydroxybutyl-ThPP + CO2 (R07601, EC 1.2.4.4). Catalysed by 2-oxoisovalerate dehydrogenase E1 component subunit alpha: THL1_4747; 2-oxoisovalerate dehydrogenase E1 component subunit beta: THL1_4746. Then: 3-Methyl-1-hydroxybutyl-ThPP + Enzyme N6-(lipoyl)lysine <=> [Dihydrolipoyllysine-residue (2-methylpropanoyl)transferase] S-(3-methylbutanoyl)dihydrolipoyllysine + Thiamin diphosphate (R07602, EC 1.2.4.4). Catalysed by 2-oxoisovalerate dehydrogenase E1 component subunit alpha: THL1_4747; 2-oxoisovalerate dehydrogenase E1 component subunit beta: THL1_4746.
Step 3: [Dihydrolipoyllysine-residue (2-methylpropanoyl)transferase] S-(3-methylbutanoyl)dihydrolipoyllysine <=> 3-Methylbutanoyl-CoA + Enzyme N6-(dihydrolipoyl)lysine. 3-Methylbutanoyl-CoA + Enzyme N6-(dihydrolipoyl)lysine <=> CoA + [Dihydrolipoyllysine-residue (2-methylpropanoyl)transferase] S-(3-methylbutanoyl)dihydrolipoyllysine (R04097, EC 2.3.1.168). Catalysed by 2-oxoisovalerate dehydrogenase E2 component (dihydrolipoyl transacylase): THL1_4745.
Step 4: Enzyme N6-(dihydrolipoyl)lysine <=> Enzyme N6-(lipoyl)lysine. Reaction R07618 (THL1_2179, THL1_2431), as in step 6 of module M00009.
Step 5: From the product of step 3: 3-Methylbutanoyl-CoA <=> 3-Methylcrotonyl-CoA. 3-Methylbutanoyl-CoA + FAD <=> 3-Methylcrotonyl-CoA + FADH2 (R04095, EC 1.3.8.4, 1.3.8.7). Catalysed by acyl-CoA dehydrogenase: THL1_1944, THL1_3163, THL1_4000, THL1_4225, THL1_5250; isovaleryl-CoA dehydrogenase: THL1_3223.
